One subsystem of Draft_meliloti_refined_model (diCenzo-GC/Tn-Core), a genome-scale metabolic model of an organism or community that the file does not name: 9 reactions and 5 genes.
The model file names no subsystems; reactions are grouped by the subsystem or pathway that their identifiers have in BiGG, VMH, KEGG or MetaCyc, so a group may be only a fragment of its pathway.

- D-Ribulose5-phosphate → H+ + Formate + 3-4-dihydroxy-2-butanone4-phosphate in the cytosol. D ribulose 5 phosphate formate lyase L 3 4 dihydroxybutan 2 one 4 phosphate forming (EC 4.1.99.12), encoded by smc00008 and smc00008. PROTEIN_ASSOCIATION:(smc00008 and smc00008)
- 3-4-dihydroxy-2-butanone4-phosphate + 4--1-D-Ribitylamino-5-aminouracil ⇌ H+ + Phosphate + 2 H2O + 6-7-Dimethyl-8--1-D-ribityllumazine in the cytosol. 5 amino 6 D ribitylaminouracil butanedionetransferase (EC 2.5.1.78), encoded by smc01777. PROTEIN_ASSOCIATION:(smc01609 or smc01777)
- H+ + 2 6-7-Dimethyl-8--1-D-ribityllumazine → Riboflavin + 4--1-D-Ribitylamino-5-aminouracil in the cytosol. 6 7 Dimethyl 8 1 D ribityllumazine 6 7 dimethyl 8 1 D ribityllumazine 2 3 butanediyltransferase (EC 2.5.1.9), encoded by smc01773. PROTEIN_ASSOCIATION:smc01773
- ATP + Riboflavin ⇌ H+ + ADP + FMN in the cytosol. ATP:riboflavin 5'-phosphotransferase (EC 2.7.1.26), encoded by smc00909 and smc00909. PROTEIN_ASSOCIATION:(smc00909 and smc00909)
- ATP + FMN → PPi + FAD in the cytosol. ATP:FMN adenylyltransferase (EC 2.7.7.2), encoded by smc00909 and smc00909. PROTEIN_ASSOCIATION:(smc00909 and smc00909)
- 3 H2O + GTP → PPi + 3 H+ + Formate + 2,5-Diamino-6-(5'-phosphoribosylamino)-4-pyrimidineone in the cytosol. GTP 7 8 8 9 dihydrolase diphosphate forming (EC 3.5.4.25), encoded by smc00008. PROTEIN_ASSOCIATION:smc00008
- H+ + H2O + 2,5-Diamino-6-(5'-phosphoribosylamino)-4-pyrimidineone → NH3 + 5-Amino-6--5-phosphoribosylaminouracil in the cytosol. 2 5 Diamino 6 hydroxy 4 5 phosphoribosylamino pyrimidine 2 aminohydrolase (EC 3.5.4.26), encoded by smc01772 and smc01772. PROTEIN_ASSOCIATION:((smc01772 and smc01772) or (smb21293 or smb20849))
- NADP + 5-Amino-6--5-phosphoribitylaminouracil ⇌ H+ + NADPH + 5-Amino-6--5-phosphoribosylaminouracil in the cytosol. 5-amino-6-(5-phosphoribitylamino)uracil:NADP+ 1'-oxidoreductase (EC 1.1.1.193), encoded by smc01772 or smc01772. PROTEIN_ASSOCIATION:(smc01772 or smc01772)
- H2O + 5-Amino-6--5-phosphoribitylaminouracil → Phosphate + 4--1-D-Ribitylamino-5-aminouracil in the cytosol. pyrimidine phosphatase (EC 3.1.3.-, 3.1.3.104), encoded by unknown gene. PROTEIN_ASSOCIATION:Unknown

Genes: smc00008, smc00909, smc01777, smc01773, smc01772

Subsystem: Riboflavin metabolism